AGORA 1.03 Ruminococcus obeum A2-162: Nucleotide interconversion
Organism: Ruminococcus obeum A2-162
52 reactions and 30 genes.

- AMP + ATP <-> 2 ADP in the cytosol. Adenylate Kinase (EC 2.7.4.3), encoded by 657314.3.peg.1938.
- AMP + GTP <-> ADP + GDP in the cytosol. Adentylate Kinase (GTP) (EC 2.7.4.10, 2.7.4.4), encoded by 657314.3.peg.1938.
- ADPribose + H2O -> AMP + 2 H+ + alpha-D-Ribose 5-phosphate in the cytosol. ADPribose Diphosphatase (EC 3.6.1.13), encoded by 657314.3.peg.1400.
- L-aspartate(1-) + GTP + IMP -> N6-(1,2-Dicarboxyethyl)-AMP + GDP + 2 H+ + phosphate in the cytosol. Adenylosuccinate Synthase (EC 6.3.4.4), encoded by 657314.3.peg.2005.
- H2O + adenosine 3,5-bismonophosphate(4-) -> AMP + phosphate in the cytosol. 3, 5-Bisphosphate Nucleotidase (EC 3.1.3.7, 3.1.3.97), no gene assigned.
- ATP + Cytidine -> ADP + CMP + H+ in the cytosol. ATPcytidine 5-Phosphotransferase (EC 2.7.1.213, 2.7.1.48), encoded by 657314.3.peg.2874.
- Cytidine + GTP -> CMP + GDP + H+ in the cytosol. cytidine kinase (GTP) (EC 2.7.1.213, 2.7.1.48), encoded by 657314.3.peg.2874.
- ATP + CMP <-> ADP + CDP in the cytosol. Cytidylate Kinase (CMP) (EC 2.7.4.14, 2.7.4.25), encoded by 657314.3.peg.1652 or 657314.3.peg.1823 or 657314.3.peg.2406 or 657314.3.peg.2500 or 657314.3.peg.2770.
- AMP + CTP <-> ADP + CDP in the cytosol. adenylate kinase (CTP), encoded by 657314.3.peg.1938.
- ATP + CDP <-> ADP + CTP in the cytosol. Nucleoside-Diphosphate Kinase (ATP:CDP) (EC 2.7.4.6), no gene assigned.
- CTP + H2O + H+ -> Ammonium + UTP in the cytosol. dCTP deaminase (EC 3.5.4.13), encoded by 657314.3.peg.2687.
- ATP + Ammonium + UTP -> ADP + CTP + 2 H+ + phosphate in the cytosol. CTP Synthase (NH3) (EC 6.3.4.2), encoded by 657314.3.peg.3028.
- CTP + Reduced thioredoxin -> dCTP + H2O + Oxidized thioredoxin in the cytosol. ribonucleoside-triphosphate reductase (CTP) (EC 1.17.4.2), encoded by 657314.3.peg.1542 or 657314.3.peg.1581.
- AMP + dCTP <-> ADP + dCDP in the cytosol. adenylate kinase (dCTP), encoded by 657314.3.peg.1938.
- ATP + dCMP <-> ADP + dCDP in the cytosol. Cytidylate Kinase (dCMP) (EC 2.7.4.13, 2.7.4.14, 2.7.4.25), encoded by 657314.3.peg.1652 or 657314.3.peg.1823 or 657314.3.peg.2406 or 657314.3.peg.2500 or 657314.3.peg.2770.
- ATP + dCDP <-> ADP + dCTP in the cytosol. Nucleoside-Diphosphate Kinase (ATP:dCDP) (EC 2.7.4.6), no gene assigned.
- dCTP + H2O + H+ -> dUTP + Ammonium in the cytosol. dCTP deaminase (EC 3.5.4.13), encoded by 657314.3.peg.2687.
- AMP + dUTP <-> ADP + dUDP in the cytosol. adenylate kinase (dUTP), encoded by 657314.3.peg.1938.
- ATP + dUDP <-> ADP + dUTP in the cytosol. Nucleoside-Diphosphate Kinase (ATP:dUDP) (EC 2.7.4.6), no gene assigned.
- ATP + dUMP <-> ADP + dUDP in the cytosol. ATP:dUMP Phosphotransferase, encoded by 657314.3.peg.2887.
- Cytidine + UTP -> CMP + H+ + UDP in the cytosol. UTPcytidine 5-phosphotransferase, encoded by 657314.3.peg.2874.
- ATP + UDP <-> ADP + UTP in the cytosol. Nucleoside-Diphosphate Kinase (ATP:UDP) (EC 2.7.4.6), no gene assigned.
- Reduced thioredoxin + UTP -> dUTP + H2O + Oxidized thioredoxin in the cytosol. ribonucleoside-triphosphate reductase (UTP) (EC 1.17.4.2), encoded by 657314.3.peg.1542 or 657314.3.peg.1581.
- AMP + UTP <-> ADP + UDP in the cytosol. Uridine triphosphate:AMP phosphotransferase, encoded by 657314.3.peg.1938.
- ATP + dGMP <-> ADP + dGDP in the cytosol. Deoxyguanylate Kinase (dGMP:ATP) (EC 2.7.4.12, 2.7.4.13, 2.7.4.8), encoded by 657314.3.peg.2382 or (657314.3.peg.876 and 657314.3.peg.877).
- AMP + dGTP <-> ADP + dGDP in the cytosol. adenylate kinase (dGTP), encoded by 657314.3.peg.1938.
- ATP + dGDP <-> ADP + dGTP in the cytosol. Nucleoside-Diphosphate Kinase (ATP:dGDP) (EC 2.7.4.6), no gene assigned.
- dGTP + H2O -> Deoxyguanosine + triphosphate(5-) in the cytosol. Nucleoside triphosphate tripolyhydrolase (EC 3.1.5.1), encoded by 657314.3.peg.2879.
- AMP + triphosphate(5-) <-> ADP + Diphosphate in the cytosol. adenylate kinase (Inorganic triphosphate) (EC 2.7.4.3), encoded by 657314.3.peg.1938.
- Deoxyuridine + phosphate <-> 2-Deoxy-D-ribose 1-phosphate + uracil in the cytosol. Deoxyuridine Phosphorylase (EC 2.4.2.1, 2.4.2.2, 2.4.2.3), encoded by 657314.3.peg.996.
- H2O + IMP + NAD+ -> H+ + NADH + Xanthosine 5-phosphate in the cytosol. IMP Dehydrogenase (EC 1.1.1.205), encoded by 657314.3.peg.1448.
- ATP + L-glutamine + H2O + Xanthosine 5-phosphate -> AMP + L-glutamate(1-) + GMP + 2 H+ + Diphosphate in the cytosol. GMP Synthase (EC 6.3.5.2), encoded by 657314.3.peg.132.
- ATP + GMP <-> ADP + GDP in the cytosol. Guanylate Kinase (GMP:ATP) (EC 2.7.4.8), encoded by 657314.3.peg.2382 or (657314.3.peg.876 and 657314.3.peg.877).
- dATP + GMP <-> dADP + GDP in the cytosol. guanylate kinase (GMPdATP) (EC 2.7.4.8), encoded by 657314.3.peg.2382 or (657314.3.peg.876 and 657314.3.peg.877).
- AMP + dATP <-> ADP + dADP in the cytosol. adenylate kinase (dATP), encoded by 657314.3.peg.1938.
- ATP + dADP <-> ADP + dATP in the cytosol. Nucleoside-Diphosphate Kinase (ATP:dADP) (EC 2.7.4.6), no gene assigned.
- ATP + dAMP(2-) <-> ADP + dADP in the cytosol. ATP:AMP Phosphotransferase Ec:2.7.4.11, encoded by 657314.3.peg.1938.
- ATP + GDP <-> ADP + GTP in the cytosol. Nucleoside-Diphosphate Kinase (ATP:GDP) (EC 2.7.4.6), no gene assigned.
- Adenosine + phosphate <-> Adenine + alpha-D-Ribose 1-phosphate in the cytosol. Purine-Nucleoside Phosphorylase (Adenosine) (EC 2.4.2.1), encoded by 657314.3.peg.996.
- Adenine + H2O + H+ -> Hypoxanthine + Ammonium in the cytosol. adenine deaminase (EC 3.5.4.2), encoded by 657314.3.peg.492.
- H2O + Hypoxanthine + NAD+ -> H+ + NADH + Xanthine in the cytosol. hypoxanthine dehydrogenase (EC 1.17.1.4), encoded by 657314.3.peg.2147 or (657314.3.peg.2943 and 657314.3.peg.2944 and 657314.3.peg.2945 and 657314.3.peg.2947).
- phosphate + xanthosine <-> alpha-D-Ribose 1-phosphate + Xanthine in the cytosol. Purine-Nucleoside Phosphorylase (Xanthosine) (EC 2.4.2.-, 2.4.2.1), encoded by 657314.3.peg.996.
- ATP + Reduced thioredoxin -> dATP + H2O + Oxidized thioredoxin in the cytosol. ribonucleoside-triphosphate reductase (ATP) (EC 1.17.4.2), encoded by 657314.3.peg.1542 or 657314.3.peg.1581.
- GTP + Reduced thioredoxin -> dGTP + H2O + Oxidized thioredoxin in the cytosol. ribonucleoside-triphosphate reductase (GTP) (EC 1.17.4.2), encoded by 657314.3.peg.1542 or 657314.3.peg.1581.
- ATP + H+ + sulfate -> 5-adenylyl sulfate(2-) + Diphosphate in the cytosol. Sulfate Adenylyltransferase (EC 2.7.7.4), encoded by 657314.3.peg.2300 and 657314.3.peg.2301.
- dUMP + 5,10-Methylenetetrahydrofolate -> 7,8-Dihydrofolate + dTMP in the cytosol. Thymidylate Synthase (EC 2.1.1.45), encoded by 657314.3.peg.1431.
- ATP + dTMP -> ADP + dTDP in the cytosol. DTMP Kinase (EC 2.7.4.12, 2.7.4.13, 2.7.4.9), no gene assigned.
- AMP + dTTP <-> ADP + dTDP in the cytosol. adenylate kinase (dTTP), encoded by 657314.3.peg.1938.
- ATP + dTDP <-> ADP + dTTP in the cytosol. Nucleoside-Diphosphate Kinase (ATP:dTDP) (EC 2.7.4.6), no gene assigned.
- ATP + UMP <-> ADP + UDP in the cytosol. UMP Kinase (EC 2.7.4.14, 2.7.4.22, 2.7.4.4), encoded by 657314.3.peg.2887.
- Cytidine + ITP(3-) -> CMP + H+ + IDP(3-) in the cytosol. ITPcytidine 5-phosphotransferase, encoded by 657314.3.peg.1652 or 657314.3.peg.1823 or 657314.3.peg.2406 or 657314.3.peg.2500 or 657314.3.peg.2770.
- ATP + IDP(3-) <-> ADP + ITP(3-) in the cytosol. Nucleoside-Diphosphate Kinase (ATP:IDP) (EC 2.7.4.6), no gene assigned.